AGORA2 Enterococcus faecalis R712: Tryptophan metabolism
Organism: Enterococcus faecalis R712
4 reactions and 3 genes.

- 3-hydroxy-L-kynurenine + H+ → 3-Hydroxykynurenamine + CO2 in the cytosol. 3-Hydroxykynurenamine Decarboxy-Lyase (EC 1.1.1.59), encoded by WP_002368266.1.
- 2 Acetyl-CoA ⇌ Acetoacetyl-CoA + CoA in the cytosol. Acetyl Coenzyme A C-Acetyltransferase (EC 2.3.1.9), no gene assigned.
- 3-hydroxyanthranilate ⇌ 2-Aminophenol + CO2 in the cytosol. 3-Hydroxyanthranilate carboxylyase, encoded by WP_002368266.1.
- 2 3-hydroxyanthranilate + 4 O2 → Cinnavalininate + 2 Hydrogen peroxide + 4 H+ + 2 superoxide in the cytosol. Catalase (EC 1.11.1.6), encoded by WP_002357549.1 or HMPREF9377_RS07685.